One subsystem of AGORA2 Escherichia coli 53638, a genome-scale metabolic model of Escherichia coli 53638, version 2.01: 5 reactions and 8 genes.

- ATP + H+ + Propionate => Propinol adenylate + Diphosphate in the cytosol. Propanoate:CoA ligase (AMP-forming) irreversible, encoded by EC53638_RS08455 or WP_000078209.1.
- Propinol adenylate + CoA <=> AMP + H+ + Propanoyl-CoA in the cytosol. Propinol Adenylate:Coa Ligase (AMP-Forming) Ec:6.2.1.17 Ec:6.2.1.1, encoded by WP_000078209.1 or EC53638_RS08455.
- ATP + D-glycerate => 3-Phospho-D-glycerate + ADP + H+ in the cytosol. ATP:(R)-Glycerate 3-Phosphotransferase Ec:2.7.1.31, encoded by (WP_000706345.1 or EC53638_RS03995) or (EC53638_RS24590 or EC53638_RS17700 or WP_000789751.1).
- Isocitrate + NADP+ <=> oxalatosuccinate(3-) + H+ + NADPH in the cytosol. Isocitrate:NADP+ Oxidoreductase (Decarboxylating) Ec:1.1.1.42, encoded by EC53638_RS22270.
- oxalatosuccinate(3-) + H+ => 2-Oxoglutarate + CO2 in the cytosol. Oxalosuccinate:NADP+ Oxidoreductase (Decarboxylating) Ec:1.1.1.42, encoded by EC53638_RS22270.

Genes: EC53638_RS22270, WP_000078209.1, EC53638_RS08455, WP_000706345.1, EC53638_RS03995, EC53638_RS24590, EC53638_RS17700, WP_000789751.1

Subsystem: Unassigned